# ABC transporters - Clavispora lusitaniae ATCC 42720
KEGG pathway clu02010
Organism: Clavispora lusitaniae ATCC 42720 (Eukaryotes > Fungi > Ascomycetes > Pichiomycetes)
The steps and any description are KEGG's general ones. This genome's genes are matched to them by orthology.
Class: Environmental Information Processing > Membrane transport

The ATP-binding cassette (ABC) transporters form one of the largest known protein families, and are widespread in bacteria, archaea, and eukaryotes. They couple ATP hydrolysis to active transport of a wide variety of substrates such as ions, sugars, lipids, sterols, peptides, proteins, and drugs. The structure of a prokaryotic ABC transporter usually consists of three components; typically two integral membrane proteins each having six transmembrane segments, two peripheral proteins that bind and hydrolyze ATP, and a periplasmic (or lipoprotein) substrate-binding protein. Many of the genes for the three components form operons as in fact observed in many bacterial and archaeal genomes. On the other hand, in a typical eukaryotic ABC transporter, the membrane spanning protein and the ATP-binding protein are fused, forming a multi-domain protein with the membrane-spanning domain (MSD) and the nucleotide-binding domain (NBD).

Genes:
CLUG_04023: hypothetical protein [K05657]
CLUG_00117: hypothetical protein [K05657]
CLUG_04190: hypothetical protein [K05658; EC 7.6.2.2]
CLUG_03812: hypothetical protein [K05662]
CLUG_03060: hypothetical protein [K05665; EC 7.6.2.3]
CLUG_02955: hypothetical protein [K05665; EC 7.6.2.3]
CLUG_02918: hypothetical protein [K05665; EC 7.6.2.3]
CLUG_02001: hypothetical protein [K05665; EC 7.6.2.3]
CLUG_04391: hypothetical protein [K05665; EC 7.6.2.3]
CLUG_01003: hypothetical protein [K05665; EC 7.6.2.3]
CLUG_01238: hypothetical protein [K15628; EC 7.6.2.4]
CLUG_00715: hypothetical protein [K15628; EC 7.6.2.4]
CLUG_03607: hypothetical protein [K05681]
CLUG_03113: hypothetical protein [K08711]
CLUG_03537: hypothetical protein [K08711]
CLUG_02179: hypothetical protein [K08711]
